One subsystem of reduced_model_S10 (LewisLabUCSD/iCHO3K), a genome-scale metabolic model of an organism or community that the file does not name: 12 reactions and 2 genes.

reaction | equation | compartment | EC | gene rule | PMID
biotinidase (biotin), nuclear | h2o + biocyt c => biotin + l-lysinium(1+) | nucleus | 3.5.1.12 | Btd | -
biotinidase (biotin), extracellular | h2o + biocyt c => l-lysinium(1+) + biotin | extracellular space | 3.5.1.12 | Btd | -
proteolysis of apoC-Lys-btn | h2o + holocarboxylase (biotin covalent bound to lys residue of apoc) => biocyt c + apocarboxlase (no lys residue) | cytosol | - | - | -
Apocarboxylase formation | l-lysinium(1+) + apocarboxlase (no lys residue) => H+ + h2o + apocarboxylase (lys residue) | cytosol | - | - | -
holocarboxylase synthestase (biotin protein ligase) | apocarboxylase (lys residue) + biotinyl 5 amp c20h27n7o9ps => amp c10h12n5o7p + H+ + holocarboxylase (biotin covalent bound to lys residue of apoc) | cytosol | - | Hlcs | -
biotinidase (biotin) | h2o + biocyt c => l-lysinium(1+) + biotin | cytosol | 3.5.1.12 | Btd | -
biotin-[acetyl-CoA-carboxylase] ligase | atp c10h12n5o13p3 + H+ + biotin => diphosphate + biotinyl 5 amp c20h27n7o9ps | cytosol | 6.2.1.11, 6.3.4.10, 6.3.4.11 | Hlcs | -
proteolysis of apoC-Lys-btn, mitochondrial | h2o + holocarboxylase (biotin covalent bound to lys residue of apoc) => apocarboxlase (no lys residue) + biocyt c | mitochondrion | - | - | -
Apocarboxylase formation, mitochondrial | l-lysinium(1+) + apocarboxlase (no lys residue) => h2o + H+ + apocarboxylase (lys residue) | mitochondrion | - | - | -
holocarboxylase synthestase (biotin protein ligase), mitochondrial | apocarboxylase (lys residue) + biotinyl 5 amp c20h27n7o9ps => H+ + amp c10h12n5o7p + holocarboxylase (biotin covalent bound to lys residue of apoc) | mitochondrion | - | Hlcs | -
biotinidase (biotin), mitochondrial | h2o + biocyt c => biotin + l-lysinium(1+) | mitochondrion | 3.5.1.12 | Btd | -
biotin-[acetyl-CoA-carboxylase] ligase, mitochondrial | H+ + atp c10h12n5o13p3 + biotin => diphosphate + biotinyl 5 amp c20h27n7o9ps | mitochondrion | 6.2.1.11, 6.3.4.10, 6.3.4.11 | Hlcs | -

Subsystem: BIOTIN METABOLISM